Arginine and proline metabolism in Streptococcus sanguinis ATCC 29667
Subsystem of AGORA2 Streptococcus sanguinis ATCC 29667, a genome-scale metabolic model of Streptococcus sanguinis ATCC 29667, version 2.01. It holds 20 reactions and 24 genes.

- 5-Deoxyadenosine + H2O -> 5-deoxyribose + Adenine in the cytosol. 5-deoxyadenosine nuclosidase, no gene assigned.
- N-acetyl-L-glutamate(2-) + ATP -> N-acetyl-L-gamma-glutamyl phosphate(3-) + ADP in the cytosol. acetylglutamate kinase (EC 2.7.2.8), encoded by 997356.4.1068_19_1.peg.
- N(2)-acetyl-L-ornithine + 2-Oxoglutarate <-> 2-acetamido-5-oxopentanoate + L-glutamate in the cytosol. acetylornithine transaminase (EC 2.6.1.11), encoded by 997356.4.1069_7.peg.
- ATP + L-glutamate -> ADP + L-Glutamate 5-phosphate in the cytosol. glutamate 5-kinase (EC 2.7.2.11), encoded by 997356.4.758.peg.
- L-Glutamate 5-phosphate + H+ + NADPH <-> L-Glutamate 5-semialdehyde + NADP+ + phosphate in the cytosol. Glutamate-5-semialdehyde dehydrogenase, reversible (EC 1.2.1.41), encoded by 997356.4.757.peg.
- S-Adenosyl-L-methionine + H+ -> S-Adenosylmethioninamine + CO2 in the cytosol. Adenosylmethionine Decarboxylase (EC 4.1.1.50), no gene assigned.
- 4-Aminobutanoate + L-arginine <-> 4-Guanidinobutanoate + Ornithine in the cytosol. L-Arginine:glycine amidinotransferase, encoded by HMPREF8573_RS01315 or HMPREF8573_RS04295 or WP_032908308.1.
- 2-Oxoglutarate + Ornithine -> L-Glutamate 5-semialdehyde + L-glutamate in the cytosol. ornithine transaminase (EC 2.6.1.13), no gene assigned.
- L-arginine + H2O -> L-citrulline + Ammonium in the cytosol. Arginine deiminase (EC 3.5.3.6), encoded by (HMPREF8573_RS06170 or WP_002912023.1) or (HMPREF8573_RS06170 or WP_002912023.1).
- ATP + CO2 + Ammonium <-> ADP + Carbamoyl phosphate + 2 H+ in the cytosol. Carbamate kinase (EC 2.7.2.2), encoded by WP_002925464.1 or HMPREF8573_RS06180.
- N(2)-acetyl-L-ornithine + Carbamoyl phosphate -> N-Acetyl-L-citrulline + phosphate in the cytosol. N-acetylornithine carbamoyltransferase (EC 2.1.3.9), encoded by HMPREF8573_RS04175 or WP_002926117.1.
- 2-Oxoglutarate + erythro-4-hydroxy-L-glutamate(1-) -> 4-hydroxy-2-oxoglutarate(2-) + L-glutamate in the cytosol. L-Erythro-4-Hydroxyglutamate:2-Oxoglutarate Aminotransferase (EC 2.6.1.1), encoded by WP_002934503.1 or WP_002924321.1 or HMPREF8573_RS09045 or HMPREF8573_RS09280.
- gamma-glutamyl-gamma-butyraldehyde + H2O + NADP+ <-> gamma-glutamyl-gamma aminobutyric acid + 2 H+ + NADPH in the cytosol. gamma-glutamyl-gamma aminobutyric acid dehydrogenase (EC 1.2.1.-), encoded by HMPREF8573_RS08335 or WP_002924649.1.
- gamma-glutamyl-gamma-butyraldehyde + H2O + NAD+ <-> gamma-glutamyl-gamma aminobutyric acid + 2 H+ + NADH in the cytosol. Gamma-glutamyl-gamma aminobutyric acid dehydrogenase, NAD (EC 1.2.1.-), encoded by HMPREF8573_RS08335 or WP_002924649.1.
- 5-Methylthioadenosine + H2O -> 5-Methylthio-D-ribose + Adenine in the cytosol. methylthioadenosine nucleosidase (EC 3.2.2.16), encoded by HMPREF8573_RS10705 and HMPREF8573_RS10705.
- NADP+ + L-proline <-> 1-Pyrroline-5-carboxylate + 2 H+ + NADPH in the cytosol. L-ProlineNADP+ 5-oxidoreductase (EC 1.5.1.2), encoded by WP_002924889.1 or HMPREF8573_RS07760.
- NAD+ + L-proline -> 1-Pyrroline-5-carboxylate + 2 H+ + NADH in the cytosol. L-ProlineNAD+ 5-Oxidoreductase (EC 1.5.1.2, 1.5.99.8), encoded by WP_002924889.1 or HMPREF8573_RS07760.
- Putrescine + Spermidine <-> trimethylenediaminium + Homospermidine in the cytosol. Spermidine:putrescine 4-aminobutyltransferase, encoded by WP_032908097.1 or HMPREF8573_RS11110.
- 2 Putrescine <-> Homospermidine + Ammonium in the cytosol. Putrescine:putrescine 4-aminobutyltransferase (ammonia-forming), encoded by HMPREF8573_RS11110 or WP_032908097.1.
- 2 H2O + 2 H+ + N2-Succinyl-L-arginine -> CO2 + 2 Ammonium + N2-Succinyl-L-ornithine in the cytosol. Succinylarginine dihydrolase (EC 2.6.1.69), encoded by WP_002912023.1 or HMPREF8573_RS06170.